Glycerolipid metabolism in an organism or community that the file does not name
Subsystem of GSMM_BcAH187_C3 (1) (jplfaria/play), a genome-scale metabolic model of an organism or community that the file does not name. It holds 3 reactions and 5 genes.
The model file names no subsystems; reactions are grouped by the subsystem or pathway that their identifiers have in BiGG, VMH, KEGG or MetaCyc, so a group may be only a fragment of its pathway.

reaction | equation | compartment | EC | gene rule | PMID
ALCD19y: Alcohol dehydrogenase  glycerol  NADP | D-Glyceraldehyde + H+ + NADPH => Glycerol + NADP+ | cytosol | 1.1.1.72 | G_WP_000877937_1 | -
DHAK: Dihydroxyacetone kinase | ATP + Dihydroxyacetone => ADP + Dihydroxyacetone phosphate + H+ | cytosol | 2.7.1.29 | G_WP_000192721_1 or G_WP_000720755_1 | -
GLYALDDr: D-Glyceraldehyde dehydrogenase | D-Glyceraldehyde + H2O + NAD+ => (R)-Glycerate + 2 H+ + NADH | cytosol | 1.2.1.3 | G_WP_000116810_1 or G_WP_000956377_1 | -

Genes: G_WP_000877937_1, G_WP_000192721_1, G_WP_000720755_1, G_WP_000116810_1, G_WP_000956377_1